GCA_900200035.1 (dienerlab/2026_strain_course): palmitate biosynthesis II (type II fatty acid synthase)
Organism: an organism or community that the file does not name
113 reactions and 17 genes.

- ATP + CoA + Butyrate → PPi + H+ + AMP + Butyryl-CoA in the cytosol. Butanoate:CoA ligase (AMP-forming) (EC 6.2.1.2, 6.2.1.3), encoded by FZTC01000020_1_99 or FZTC01000034_1_26. KEGG R01176; MetaNetX MNXR106852.
- ATP + CoA + Palmitate → PPi + H+ + AMP + Palmitoyl-CoA in the cytosol. Palmitate:CoA ligase (AMP-forming) (EC 6.2.1.2, 6.2.1.3), encoded by FZTC01000020_1_99 or FZTC01000034_1_26. KEGG R01280; MetaNetX MNXR99153.
- ATP + CoA + fa1 → PPi + AMP + fa1coa in the cytosol. FACOAL140(ISO) (EC 6.2.1.2, 6.2.1.3), encoded by FZTC01000020_1_99 or FZTC01000034_1_26.
- ATP + CoA + fa4 → PPi + AMP + fa4coa in the cytosol. FACOAL150(anteiso) (EC 6.2.1.2, 6.2.1.3), encoded by FZTC01000020_1_99 or FZTC01000034_1_26.
- ATP + CoA + fa3 → PPi + AMP + fa3coa in the cytosol. FACOAL150(ISO) (EC 6.2.1.2, 6.2.1.3), encoded by FZTC01000020_1_99 or FZTC01000034_1_26.
- ATP + CoA + fa6 → PPi + AMP + fa6coa in the cytosol. FACOAL160(ISO) (EC 6.2.1.2, 6.2.1.3), encoded by FZTC01000020_1_99 or FZTC01000034_1_26.
- ATP + CoA + fa12 → PPi + AMP + fa12coa in the cytosol. FACOAL170(anteiso) (EC 6.2.1.2, 6.2.1.3), encoded by FZTC01000020_1_99 or FZTC01000034_1_26.
- ATP + CoA + fa11 → PPi + AMP + fa11coa in the cytosol. FACOAL170(ISO) (EC 6.2.1.2, 6.2.1.3), encoded by FZTC01000020_1_99 or FZTC01000034_1_26.
- H+ + NADH + (2E)-Dodecenoyl-[acp] → NAD + Dodecanoyl-ACP in the cytosol. Dodecanoyl-[acyl-carrier protein]:malonyl-CoA C-acyltransferase(decarboxylating, oxoacyl- and enoyl-reducing) (EC 1.3.1.9), encoded by FZTC01000017_1_367 or FZTC01000020_1_99 or FZTC01000034_1_26. KEGG R04724; MetaNetX MNXR109080.
- H+ + Dodecanoyl-ACP + Malonyl-acyl-carrierprotein- → CO2 + 3-oxotetradecanoyl-acp + ACP in the cytosol. dodecanoyl-[acyl-carrier-protein]:malonyl-[acyl-carrier-protein] C-acyltransferase (decarboxylating) (EC 2.3.1.179, 2.3.1.41), encoded by FZTC01000012_1_165 or FZTC01000015_1_62 or FZTC01000015_1_66 or FZTC01000017_1_188 or FZTC01000017_1_192 or FZTC01000020_1_99 or FZTC01000022_1_248 or FZTC01000034_1_26. KEGG R04726; MetaNetX MNXR109082.
- NADP + HMA ⇌ H+ + NADPH + 3-oxotetradecanoyl-acp in the cytosol. (3R)-3-Hydroxytetradecanoyl-[acyl-carrier-protein]:NADP+ oxidoreductase (EC 1.1.1.100), encoded by FZTC01000017_1_190 or FZTC01000020_1_99 or FZTC01000034_1_26 or FZTC01000034_1_28. KEGG R04566; MetaNetX MNXR94944.
- H2O + Dodecanoyl-ACP → H+ + ACP + ddca in the cytosol. Dodecanoyl-[acyl-carrier-protein] hydrolase (EC 3.1.2.14), encoded by FZTC01000015_1_302 or FZTC01000015_1_310 or FZTC01000027_1_12 or FZTC01000052_1_105. KEGG R04014; MetaNetX MNXR108591.
- ATP + CoA + ddca → PPi + H+ + AMP + Lauroyl-CoA in the cytosol. acyl-coenzyme A ligase (EC 6.2.1.2, 6.2.1.3), encoded by FZTC01000020_1_99 or FZTC01000034_1_26. MetaNetX MNXR120051.
- (R)-3-Hydroxybutanoyl-[acyl-carrier protein] → H2O + But-2-enoyl-[acyl-carrier protein] in the cytosol. (3R)-3-Hydroxybutanoyl-[acyl-carrier-protein] hydro-lyase (EC 4.2.1.59), encoded by FZTC01000014_1_346 or FZTC01000015_1_914. KEGG R04428; MetaNetX MNXR94886.
- H+ + NADH + But-2-enoyl-[acyl-carrier protein] → NAD + Butyryl-ACP in the cytosol. Butyryl-[acyl-carrier protein]:malonyl-CoA C-acyltransferase(decarboxylating, oxoacyl- and enoyl-reducing) (EC 1.3.1.9), encoded by FZTC01000017_1_367 or FZTC01000020_1_99 or FZTC01000034_1_26. KEGG R04429; MetaNetX MNXR108883.
- H+ + Butyryl-ACP + Malonyl-acyl-carrierprotein- → CO2 + 3-Oxohexanoyl-[acp] + ACP in the cytosol. butyryl-[acyl-carrier protein]:malonyl-[acyl-carrier-protein] C-acyltransferase (decarboxylating) (EC 2.3.1.179, 2.3.1.41), encoded by FZTC01000012_1_165 or FZTC01000015_1_62 or FZTC01000015_1_66 or FZTC01000017_1_188 or FZTC01000017_1_192 or FZTC01000020_1_99 or FZTC01000022_1_248 or FZTC01000034_1_26. KEGG R04952; MetaNetX MNXR109245.
- NADP + D-3-Hydroxyhexanoyl-[acp] ⇌ H+ + NADPH + 3-Oxohexanoyl-[acp] in the cytosol. (3R)-3-Hydroxyhexanoyl-[acyl-carrier-protein]:NADP+ oxidoreductase (EC 1.1.1.100), encoded by FZTC01000017_1_190 or FZTC01000020_1_99 or FZTC01000034_1_26 or FZTC01000034_1_28. KEGG R04953; MetaNetX MNXR94952.
- (R)-3-Hydroxyacyl-[acyl-carrier protein] ⇌ H2O + But-2-enoyl-[acyl-carrier protein] in the cytosol. 3-hydroxyacyl-[acyl-carrier-protein] dehydratase (n-C4:0) (EC 4.2.1.59), encoded by FZTC01000014_1_346 or FZTC01000015_1_914.
- D-3-Hydroxyhexanoyl-[acp] ⇌ H2O + (2E)-Hexenoyl-[acp] in the cytosol. (3R)-3-Hydroxybutanoyl-[acyl-carrier-protein] hydro-lyase (EC 4.2.1.59), encoded by FZTC01000014_1_346 or FZTC01000015_1_914 or FZTC01000020_1_99 or FZTC01000034_1_26. KEGG R04954; MetaNetX MNXR94887.
- H+ + NADH + (2E)-Hexenoyl-[acp] → NAD + Hexanoyl-ACP in the cytosol. Hexanoyl-[acyl-carrier protein]:malonyl-CoA C-acyltransferase(decarboxylating, oxoacyl- and enoyl-reducing) (EC 1.3.1.9), encoded by FZTC01000017_1_367 or FZTC01000020_1_99 or FZTC01000034_1_26. KEGG R04955; MetaNetX MNXR109246.
- H+ + Hexanoyl-ACP + Malonyl-acyl-carrierprotein- → CO2 + 3-oxooctanoyl-acp + ACP in the cytosol. hexanoyl-[acyl-carrier protein]:malonyl-[acyl-carrier-protein] C-acyltransferase (decarboxylating) (EC 2.3.1.179, 2.3.1.41), encoded by FZTC01000012_1_165 or FZTC01000015_1_62 or FZTC01000015_1_66 or FZTC01000017_1_188 or FZTC01000017_1_192 or FZTC01000020_1_99 or FZTC01000022_1_248 or FZTC01000034_1_26. KEGG R04957; MetaNetX MNXR109248.
- NADP + (R)-3-Hydroxyoctanoyl-[acyl-carrier protein] ⇌ H+ + NADPH + 3-oxooctanoyl-acp in the cytosol. (3R)-3-Hydroxyoctanoyl-[acyl-carrier-protein]:NADP+ oxidoreductase (EC 1.1.1.100), encoded by FZTC01000017_1_190 or FZTC01000020_1_99 or FZTC01000034_1_26 or FZTC01000034_1_28. KEGG R04536; MetaNetX MNXR94953.
- R-3-hydroxypalmitoyl-acyl-carrierprotein- ⇌ H2O + (2E)-Hexadecenoyl-[acp] in the cytosol. (3R)-3-Hydroxypalmitoyl-[acyl-carrier-protein] hydro-lyase (EC 4.2.1.59), encoded by FZTC01000014_1_346 or FZTC01000015_1_914 or FZTC01000020_1_99 or FZTC01000034_1_26. KEGG R04544; MetaNetX MNXR94881.
- H+ + NADH + (2E)-Hexadecenoyl-[acp] → NAD + hexadecanoyl-acp in the cytosol. Hexadecanoyl-[acyl-carrier protein]:malonyl-CoA C-acyltransferase(decarboxylating, oxoacyl- and enoyl-reducing) (EC 1.3.1.9), encoded by FZTC01000017_1_367 or FZTC01000020_1_99 or FZTC01000034_1_26. KEGG R04969; MetaNetX MNXR109258.
- H+ + NADH + (2E)-Hexadecenoyl-[acp] → NAD + Palmitoyl-ACP in the cytosol. trans hexadecenoyl-[acp] reductase (EC 1.3.1.9), encoded by FZTC01000017_1_367.
- H+ + Malonyl-acyl-carrierprotein- + Palmitoyl-ACP → CO2 + ACP + 3-Oxooctadecanoyl-[acyl-carrier protein] in the cytosol. 3-oxoacyl-[acyl-carrier-protein] synthase (n-C18:0) (EC 2.3.1.179, 2.3.1.41), encoded by FZTC01000012_1_165 or FZTC01000015_1_62 or FZTC01000015_1_66 or FZTC01000017_1_192 or FZTC01000022_1_248.
- H+ + NADPH + 3-Oxooctadecanoyl-[acyl-carrier protein] ⇌ NADP + R-3-Hydroxyoctadecanoyl-acyl-carrierprotein- in the cytosol. 3-oxoacyl-[acyl-carrier-protein] reductase (n-C18:0) (EC 1.1.1.100), encoded by FZTC01000017_1_190 or FZTC01000034_1_28.
- R-3-Hydroxyoctadecanoyl-acyl-carrierprotein- → H2O + trans-octadec-2-enoyl-[acyl-carrier protein] in the cytosol. 3-hydroxyacyl-[acyl-carrier-protein] dehydratase (n-C18:0) (EC 4.2.1.59), encoded by FZTC01000014_1_346 or FZTC01000015_1_914. KEGG R07764; MetaNetX MNXR94883.
- (R)-3-Hydroxyoctanoyl-[acyl-carrier protein] → H2O + (2E)-Octenoyl-[acp] in the cytosol. (3R)-3-Hydroxybutanoyl-[acyl-carrier-protein] hydro-lyase (EC 4.2.1.59), encoded by FZTC01000014_1_346 or FZTC01000015_1_914 or FZTC01000020_1_99 or FZTC01000034_1_26. KEGG R04537; MetaNetX MNXR94888.
- H+ + NADH + (2E)-Octenoyl-[acp] → NAD + Octanoyl-ACP in the cytosol. Octanoyl-[acyl-carrier protein]:malonyl-CoA C-acyltransferase(decarboxylating, oxoacyl- and enoyl-reducing) (EC 1.3.1.9), encoded by FZTC01000017_1_367 or FZTC01000020_1_99 or FZTC01000034_1_26. KEGG R04958; MetaNetX MNXR109249.
- H+ + Octanoyl-ACP + Malonyl-acyl-carrierprotein- → CO2 + 3-oxodecanoyl-acp + ACP in the cytosol. Octanoyl-[acyl-carrier protein]:malonyl-[acyl-carrier-protein] C-acyltransferase (decarboxylating) (EC 2.3.1.179, 2.3.1.41), encoded by FZTC01000012_1_165 or FZTC01000015_1_62 or FZTC01000015_1_66 or FZTC01000017_1_188 or FZTC01000017_1_192 or FZTC01000020_1_99 or FZTC01000022_1_248 or FZTC01000034_1_26. KEGG R04960; MetaNetX MNXR109251.
- H+ + NADPH + 3-oxodecanoyl-acp → NADP + (R)-3-Hydroxydecanoyl-[acyl-carrier protein] in the cytosol. (3R)-3-Hydroxydecanoyl-[acyl-carrier-protein]:NADP+ oxidoreductase (EC 1.1.1.100), encoded by FZTC01000017_1_190 or FZTC01000020_1_99 or FZTC01000034_1_26 or FZTC01000034_1_28. KEGG R04534; MetaNetX MNXR94941.
- (R)-3-Hydroxydecanoyl-[acyl-carrier protein] ⇌ H2O + (2E)-Decenoyl-[acp] in the cytosol. (3R)-3-Hydroxybutanoyl-[acyl-carrier-protein] hydro-lyase (EC 4.2.1.59), encoded by FZTC01000014_1_346 or FZTC01000015_1_914 or FZTC01000020_1_99 or FZTC01000034_1_26. KEGG R04535; MetaNetX MNXR94876.
- H+ + NADH + (2E)-Decenoyl-[acp] → NAD + Decanoyl-ACP in the cytosol. Decanoyl-[acyl-carrier protein]:malonyl-CoA C-acyltransferase(decarboxylating, oxoacyl- and enoyl-reducing) (EC 1.3.1.9), encoded by FZTC01000017_1_367 or FZTC01000020_1_99 or FZTC01000034_1_26. KEGG R04961; MetaNetX MNXR109252.
- H+ + Decanoyl-ACP + Malonyl-acyl-carrierprotein- → CO2 + 3-oxododecanoyl-acp + ACP in the cytosol. Decanoyl-[acyl-carrier protein]:malonyl-[acyl-carrier-protein] C-acyltransferase (decarboxylating) (EC 2.3.1.179, 2.3.1.41), encoded by FZTC01000012_1_165 or FZTC01000015_1_62 or FZTC01000015_1_66 or FZTC01000017_1_188 or FZTC01000017_1_192 or FZTC01000020_1_99 or FZTC01000022_1_248 or FZTC01000034_1_26. KEGG R04963; MetaNetX MNXR109254.
- NADP + D-3-Hydroxydodecanoyl-[acp] ⇌ H+ + NADPH + 3-oxododecanoyl-acp in the cytosol. (3R)-3-Hydroxydodecanoyl-[acyl-carrier-protein]:NADP+ oxidoreductase (EC 1.1.1.100), encoded by FZTC01000017_1_190 or FZTC01000020_1_99 or FZTC01000034_1_26 or FZTC01000034_1_28. KEGG R04964; MetaNetX MNXR94942.
- H2O + Decanoyl-ACP → H+ + ACP + Decanoate in the cytosol. fatty-acyl-ACP hydrolase (EC 3.1.2.14), encoded by FZTC01000015_1_310. KEGG R08158; MetaNetX MNXR111735.
- ATP + CoA + Decanoate → PPi + H+ + AMP + Decanoyl-CoA in the cytosol. fatty-acid--CoA ligase (decanoate), peroxisomal (EC 6.2.1.2, 6.2.1.3), encoded by FZTC01000020_1_99 or FZTC01000034_1_26. MetaNetX MNXR118203.
- H2O + Octanoyl-ACP → H+ + ACP + octanoate in the cytosol. fatty-acyl-ACP hydrolase (EC 3.1.2.14), encoded by FZTC01000015_1_310. KEGG R08157; MetaNetX MNXR111734.
- ATP + CoA + octanoate → PPi + H+ + AMP + Octanoyl-CoA in the cytosol. octanoyl-CoA ligase (EC 6.2.1.2, 6.2.1.3), encoded by FZTC01000020_1_99 or FZTC01000034_1_26. MetaNetX MNXR99205.
- HMA ⇌ H2O + (2E)-Tetradecenoyl-[acp] in the cytosol. (3R)-3-Hydroxypalmitoyl-[acyl-carrier-protein] hydro-lyase (EC 4.2.1.59), encoded by FZTC01000014_1_346 or FZTC01000015_1_914 or FZTC01000020_1_99 or FZTC01000034_1_26. KEGG R04568; MetaNetX MNXR94879.
- H+ + NADH + (2E)-Tetradecenoyl-[acp] → NAD + Myristoyl-ACP in the cytosol. Tetradecanoyl-[acyl-carrier protein]:malonyl-CoA C-acyltransferase(decarboxylating, oxoacyl- and enoyl-reducing) (EC 1.3.1.9), encoded by FZTC01000017_1_367 or FZTC01000020_1_99 or FZTC01000034_1_26. KEGG R04966; MetaNetX MNXR109255.
- H+ + Myristoyl-ACP + Malonyl-acyl-carrierprotein- → CO2 + 3-oxohexadecanoyl-acp + ACP in the cytosol. Tetradecanoyl-[acyl-carrier protein]:malonyl-[acyl-carrier-protein] C-acyltransferase (decarboxylating) (EC 2.3.1.179, 2.3.1.41), encoded by FZTC01000012_1_165 or FZTC01000015_1_62 or FZTC01000015_1_66 or FZTC01000017_1_188 or FZTC01000017_1_192 or FZTC01000020_1_99 or FZTC01000022_1_248 or FZTC01000034_1_26. KEGG R04968; MetaNetX MNXR109257.
- NADP + R-3-hydroxypalmitoyl-acyl-carrierprotein- ⇌ H+ + NADPH + 3-oxohexadecanoyl-acp in the cytosol. (3R)-3-Hydroxypalmitoyl-[acyl-carrier-protein]:NADP+ oxidoreductase (EC 1.1.1.100), encoded by FZTC01000017_1_190 or FZTC01000020_1_99 or FZTC01000034_1_26 or FZTC01000034_1_28. KEGG R04543; MetaNetX MNXR94946.
- H2O + Myristoyl-ACP → H+ + ACP + Myristic acid in the cytosol. fatty-acyl-ACP hydrolase (EC 3.1.2.14), encoded by FZTC01000015_1_310. KEGG R08159; MetaNetX MNXR111736.
- ATP + CoA + Myristic acid → PPi + H+ + AMP + Myristoyl-CoA in the cytosol. acyl-coenzyme A ligase (EC 6.2.1.2, 6.2.1.3), encoded by FZTC01000020_1_99 or FZTC01000034_1_26.
- NADP + (R)-3-Hydroxybutanoyl-[acyl-carrier protein] ⇌ H+ + NADPH + Acetoacetyl-ACP in the cytosol. (3R)-3-Hydroxybutanoyl-[acyl-carrier protein]:NADP+ oxidoreductase (EC 1.1.1.100), encoded by FZTC01000017_1_190 or FZTC01000020_1_99 or FZTC01000034_1_26 or FZTC01000034_1_28. KEGG R04533; MetaNetX MNXR94951.
- H+ + Malonyl-acyl-carrierprotein- + Acetyl-ACP → CO2 + Acetoacetyl-ACP + ACP in the cytosol. Acyl-[acyl-carrier-protein]:malonyl-[acyl-carrier-protein] C-acyltransferase (decarboxylating) (EC 2.3.1.179, 2.3.1.41), encoded by FZTC01000012_1_165 or FZTC01000015_1_62 or FZTC01000015_1_66 or FZTC01000017_1_188 or FZTC01000017_1_192 or FZTC01000020_1_99 or FZTC01000022_1_248 or FZTC01000034_1_26. KEGG R04355; MetaNetX MNXR100912.
- H+ + NADPH + 4-methyl-3-oxo-hexanoyl-ACP ⇌ NADP + 4-methyl-3-hydroxy-hexanoyl-ACP in the cytosol. 4-methyl-3-oxo-hexanoyl-ACP:NADP+ oxidoreductase (EC 1.1.1.100), encoded by FZTC01000017_1_190 or FZTC01000034_1_28.
- H+ + NADPH + 6-methyl-3-oxo-octanoyl-ACP ⇌ NADP + 6-methyl-3-hydroxy-octanoyl-ACP in the cytosol. 6-methyl-3-oxo-octanoyl-ACP:NADP+ oxidoreductase (EC 1.1.1.100), encoded by FZTC01000017_1_190 or FZTC01000034_1_28.
- H+ + NADPH + 8-methyl-3-oxo-decanoyl-ACP ⇌ NADP + 8-methyl-3-hydroxy-decanoyl-ACP in the cytosol. 8-methyl-3-oxo-decanoyl-ACP:NADP+ oxidoreductase (EC 1.1.1.100), encoded by FZTC01000017_1_190 or FZTC01000034_1_28.
- H+ + NADPH + 10-methyl-3-oxo-dodecanoyl-ACP ⇌ NADP + 10-methyl-3-hydroxy-dodecanoyl-ACP in the cytosol. 10-methyl-3-oxo-dodecanoyl-ACP:NADP+ oxidoreductase (EC 1.1.1.100), encoded by FZTC01000017_1_190 or FZTC01000034_1_28.
- H+ + NADPH + 12-methyl-3-oxo-tetra-decanoyl-ACP ⇌ NADP + 12-methyl-3-hydroxy-tetra-decanoyl-ACP in the cytosol. 12-methyl-3-oxo-tetra-decanoyl-ACP:NADP+ oxidoreductase (EC 1.1.1.100), encoded by FZTC01000017_1_190 or FZTC01000034_1_28.
- H+ + NADPH + 14-methyl-3-oxo-hexa-decanoyl-ACP ⇌ NADP + 14-methyl-3-hydroxy-hexa-decanoyl-ACP in the cytosol. 14-methyl-3-oxo-hexa-decanoyl-ACP:NADP+ oxidoreductase (EC 1.1.1.100), encoded by FZTC01000017_1_190 or FZTC01000034_1_28.
- H+ + NADPH + 5-methyl-3-oxo-hexanoyl-ACP ⇌ NADP + 5-methyl-3-hydroxy-hexanoyl-ACP in the cytosol. 5-methyl-3-oxo-hexanoyl-ACP:NADP+ oxidoreductase (EC 1.1.1.100), encoded by FZTC01000017_1_190 or FZTC01000034_1_28.
- H+ + NADPH + 7-methyl-3-oxo-octanoyl-ACP ⇌ NADP + 7-methyl-3-hydroxy-octanoyl-ACP in the cytosol. 7-methyl-3-oxo-octanoyl-ACP:NADP+ oxidoreductase (EC 1.1.1.100), encoded by FZTC01000017_1_190 or FZTC01000034_1_28.
- H+ + NADPH + 9-methyl-3-oxo-decanoyl-ACP ⇌ NADP + 9-methyl-3-hydroxy-decanoyl-ACP in the cytosol. 9-methyl-3-oxo-decanoyl-ACP:NADP+ oxidoreductase (EC 1.1.1.100), encoded by FZTC01000017_1_190 or FZTC01000034_1_28.
- H+ + NADPH + 11-methyl-3-oxo-dodecanoyl-ACP ⇌ NADP + 11-methyl-3-hydroxy-dodecanoyl-ACP in the cytosol. 11-methyl-3-oxo-dodecanoyl-ACP:NADP+ oxidoreductase (EC 1.1.1.100), encoded by FZTC01000017_1_190 or FZTC01000034_1_28.
- H+ + NADPH + 13-methyl-3-oxo-tetra-decanoyl-ACP ⇌ NADP + 13-methyl-3-hydroxy-tetra-decanoyl-ACP in the cytosol. 13-methyl-3-oxo-tetra-decanoyl-ACP:NADP+ oxidoreductase (EC 1.1.1.100), encoded by FZTC01000017_1_190 or FZTC01000034_1_28.
- H+ + NADPH + 15-methyl-3-oxo-hexa-decanoyl-ACP ⇌ NADP + 15-methyl-3-hydroxy-hexa-decanoyl-ACP in the cytosol. 15-methyl-3-oxo-hexa-decanoyl-ACP:NADP+ oxidoreductase (EC 1.1.1.100), encoded by FZTC01000017_1_190 or FZTC01000034_1_28.
- H+ + NADPH + 4-methyl-3-oxo-pentanoyl-ACP ⇌ NADP + 4-methyl-3-hydroxy-pentanoyl-ACP in the cytosol. 4-methyl-3-oxo-pentanoyl-ACP:NADP+ oxidoreductase (EC 1.1.1.100), encoded by FZTC01000017_1_190 or FZTC01000034_1_28.
- H+ + NADPH + 6-methyl-3-oxo-heptanoyl-ACP ⇌ NADP + 6-methyl-3-hydroxy-heptanoyl-ACP in the cytosol. 6-methyl-3-oxo-heptanoyl-ACP:NADP+ oxidoreductase (EC 1.1.1.100), encoded by FZTC01000017_1_190 or FZTC01000034_1_28.
- H+ + NADPH + 8-methyl-3-oxo-nonanoyl-ACP ⇌ NADP + 8-methyl-3-hydroxy-nonanoyl-ACP in the cytosol. 8-methyl-3-oxo-nonanoyl-ACP:NADP+ oxidoreductase (EC 1.1.1.100), encoded by FZTC01000017_1_190 or FZTC01000034_1_28.
- H+ + NADPH + 10-methyl-3-oxo-undecanoyl-ACP ⇌ NADP + 10-methyl-3-hydroxy-undecanoyl-ACP in the cytosol. 10-methyl-3-oxo-undecanoyl-ACP:NADP+ oxidoreductase (EC 1.1.1.100), encoded by FZTC01000017_1_190 or FZTC01000034_1_28.
- H+ + NADPH + 12-methyl-3-oxo-tridecanoyl-ACP ⇌ NADP + 12-methyl-3-hydroxy-tridecanoyl-ACP in the cytosol. 12-methyl-3-oxo-tridecanoyl-ACP:NADP+ oxidoreductase (EC 1.1.1.100), encoded by FZTC01000017_1_190 or FZTC01000034_1_28.
- H+ + NADPH + 14-methyl-3-oxo-pentadecanoyl-ACP ⇌ NADP + 14-methyl-3-hydroxy-pentadecanoyl-ACP in the cytosol. 14-methyl-3-oxo-pentadecanoyl-ACP:NADP+ oxidoreductase (EC 1.1.1.100), encoded by FZTC01000017_1_190 or FZTC01000034_1_28.
- H+ + NADPH + 3-Oxooctodecanoyl-ACP ⇌ NADP + 3-Hydroxyoctodecanoyl-ACP in the cytosol. 3-Hydroxyoctodecanoyl-ACP:NADP+ oxidoreductase (EC 1.1.1.100), encoded by FZTC01000017_1_190 or FZTC01000034_1_28.
- H+ + NADH + trans-2,3-Dehydroacyl-[acyl-carrier protein] → NAD + Acyl-[acyl-carrier protein] in the cytosol. acyl-[acyl-carrier-protein]:NAD+ oxidoreductase (EC 1.3.1.9), encoded by FZTC01000017_1_367. KEGG R01403; MetaNetX MNXR106970.
- R-3-hydroxypalmitoyl-acyl-carrierprotein- ⇌ H2O + 2-Hexadecenoyl-[acyl-carrier protein] in the cytosol. (3R)-3-Hydroxypalmitoyl-[acyl-carrier protein] hydro-lyase (EC 4.2.1.59), encoded by FZTC01000014_1_346 or FZTC01000015_1_914.
- H+ + NADH + (2E)-Octadecenoyl-[acp] → NAD + Stearoyl-[acyl-carrier protein] in the cytosol. rxn07579 (EC 1.3.1.9), encoded by FZTC01000017_1_367. KEGG R07765; MetaNetX MNXR111353.
- H+ + Malonyl-acyl-carrierprotein- + cis-dec-3-enoyl-[acyl-carrier protein] → CO2 + ACP + 3-oxo-cis-dodec-5-enoyl-[acyl-carrier protein] in the cytosol. 3-oxoacyl-[acyl-carrier-protein] synthase (n-C12:1) (EC 2.3.1.179, 2.3.1.41), encoded by FZTC01000012_1_165 or FZTC01000015_1_62 or FZTC01000015_1_66 or FZTC01000017_1_192 or FZTC01000022_1_248.
- H+ + NADPH + 3-oxo-cis-dodec-5-enoyl-[acyl-carrier protein] ⇌ NADP + (R)-3-hydroxy-cis-dodec-5-enoyl-[acyl-carrier protein] in the cytosol. 3-oxoacyl-[acyl-carrier-protein] reductase (n-C12:1) (EC 1.1.1.100), encoded by FZTC01000017_1_190 or FZTC01000034_1_28.
- (R)-3-hydroxy-cis-dodec-5-enoyl-[acyl-carrier protein] → H2O + trans-3-cis-5-dodecenoyl-[acyl-carrier protein] in the cytosol. 3-hydroxyacyl-[acyl-carrier-protein] dehydratase (n-C12:1) (EC 4.2.1.59), encoded by FZTC01000014_1_346 or FZTC01000015_1_914.
- H+ + NADH + trans-3-cis-5-dodecenoyl-[acyl-carrier protein] ⇌ NAD + cis-dodec-5-enoyl-[acyl-carrier protein] in the cytosol. enoyl-[acyl-carrier-protein] reductase (NADH) (n-C12:1) (EC 1.3.1.9), encoded by FZTC01000017_1_367.
- H+ + Malonyl-acyl-carrierprotein- + cis-dodec-5-enoyl-[acyl-carrier protein] → CO2 + ACP + 3-oxo-cis-myristol-7-eoyl-[acyl-carrier protein] in the cytosol. 3-oxoacyl-[acyl-carrier-protein] synthase (n-C14:1) (EC 2.3.1.179, 2.3.1.41), encoded by FZTC01000012_1_165 or FZTC01000015_1_62 or FZTC01000015_1_66 or FZTC01000017_1_192 or FZTC01000022_1_248.
- H+ + NADPH + 3-oxo-cis-myristol-7-eoyl-[acyl-carrier protein] ⇌ NADP + (R)-3-hydroxy-cis-myristol-7-eoyl-[acyl-carrier protein] in the cytosol. 3-oxoacyl-[acyl-carrier-protein] reductase (n-C14:1) (EC 1.1.1.100), encoded by FZTC01000017_1_190 or FZTC01000034_1_28.
- (R)-3-hydroxy-cis-myristol-7-eoyl-[acyl-carrier protein] → H2O + trans-3-cis-7-myristoleoyl-[acyl-carrier protein] in the cytosol. 3-hydroxyacyl-[acyl-carrier-protein] dehydratase (n-C14:1) (EC 4.2.1.59), encoded by FZTC01000014_1_346 or FZTC01000015_1_914.
- H+ + NADH + trans-3-cis-7-myristoleoyl-[acyl-carrier protein] ⇌ NAD + Tetradecenoyl-ACP in the cytosol. enoyl-[acyl-carrier-protein] reductase (NADH) (n-C14:1) (EC 1.3.1.9), encoded by FZTC01000017_1_367.
- H+ + Malonyl-acyl-carrierprotein- + Tetradecenoyl-ACP → CO2 + ACP + 3-oxo-cis-palm-9-eoyl-[acyl-carrier protein] in the cytosol. 3-oxoacyl-[acyl-carrier-protein] synthase (n-C16:1) (EC 2.3.1.179, 2.3.1.41), encoded by FZTC01000012_1_165 or FZTC01000015_1_62 or FZTC01000015_1_66 or FZTC01000017_1_192 or FZTC01000022_1_248.
- H+ + NADPH + 3-oxo-cis-palm-9-eoyl-[acyl-carrier protein] ⇌ NADP + (R)-3-hydroxy-cis-palm-9-eoyl-[acyl-carrier protein] in the cytosol. 3-oxoacyl-[acyl-carrier-protein] reductase (n-C16:1) (EC 1.1.1.100), encoded by FZTC01000017_1_190 or FZTC01000034_1_28.
- (R)-3-hydroxy-cis-palm-9-eoyl-[acyl-carrier protein] → H2O + trans-3-cis-9-palmitoleoyl-[acyl-carrier protein] in the cytosol. 3-hydroxyacyl-[acyl-carrier-protein] dehydratase (n-C16:1) (EC 4.2.1.59), encoded by FZTC01000014_1_346 or FZTC01000015_1_914.
- H+ + NADH + trans-3-cis-9-palmitoleoyl-[acyl-carrier protein] ⇌ NAD + Hexadecenoyl-ACP in the cytosol. enoyl-[acyl-carrier-protein] reductase (NADH) (n-C16:1) (EC 1.3.1.9), encoded by FZTC01000017_1_367.
- H+ + Malonyl-acyl-carrierprotein- + Hexadecenoyl-ACP → CO2 + ACP + 3-oxo-cis-vacc-11-enoyl-[acyl-carrier protein] in the cytosol. 3-oxoacyl-[acyl-carrier-protein] synthase (n-C18:1) (EC 2.3.1.179, 2.3.1.41), encoded by FZTC01000012_1_165 or FZTC01000015_1_62 or FZTC01000015_1_66 or FZTC01000017_1_192 or FZTC01000022_1_248.
- H+ + NADPH + 3-oxo-cis-vacc-11-enoyl-[acyl-carrier protein] ⇌ NADP + (R)-3-hydroxy-cis-vacc-11-enoyl-[acyl-carrier protein] in the cytosol. 3-oxoacyl-[acyl-carrier-protein] reductase (n-C18:1) (EC 1.1.1.100), encoded by FZTC01000017_1_190 or FZTC01000034_1_28.
- (R)-3-hydroxy-cis-vacc-11-enoyl-[acyl-carrier protein] → H2O + trans-3-cis-11-vacceoyl-[acyl-carrier protein] in the cytosol. 3-hydroxyacyl-[acyl-carrier-protein] dehydratase (n-C18:1) (EC 4.2.1.59), encoded by FZTC01000014_1_346 or FZTC01000015_1_914.
- H+ + NADH + trans-3-cis-11-vacceoyl-[acyl-carrier protein] ⇌ NAD + Octadecenoyl-ACP in the cytosol. enoyl-[acyl-carrier-protein] reductase (NADH) (n-C18:1) (EC 1.3.1.9), encoded by FZTC01000017_1_367.
- ATP [cytosol] + CoA [cytosol] + H+ [extracellular space] + Decanoate [extracellular space] → PPi [cytosol] + 2 H+ [cytosol] + AMP [cytosol] + Decanoyl-CoA [cytosol]. fatty-acid-CoA ligase (decanoate transport via vectoral Co-A coupling) (EC 6.2.1.2, 6.2.1.3), encoded by FZTC01000020_1_99 or FZTC01000034_1_26.
- ATP [cytosol] + CoA [cytosol] + H+ [extracellular space] + ddca [extracellular space] → PPi [cytosol] + 2 H+ [cytosol] + AMP [cytosol] + Lauroyl-CoA [cytosol]. fatty-acid-CoA ligase (dodecanoate transport via vectoral Co-A coupling) (EC 6.2.1.2, 6.2.1.3), encoded by FZTC01000020_1_99 or FZTC01000034_1_26.
- ATP [cytosol] + CoA [cytosol] + H+ [extracellular space] + Myristic acid [extracellular space] → PPi [cytosol] + 2 H+ [cytosol] + AMP [cytosol] + Myristoyl-CoA [cytosol]. fatty-acid-CoA ligase (tetradecanoate transport via vectoral Co-A coupling) (EC 6.2.1.2, 6.2.1.3), encoded by FZTC01000020_1_99 or FZTC01000034_1_26.
- ATP [cytosol] + CoA [cytosol] + H+ [extracellular space] + tetradecenoate [extracellular space] → PPi [cytosol] + H+ [cytosol] + AMP [cytosol] + Tetradecenoyl-CoA [cytosol]. fatty-acid-CoA ligase (tetradecenoate transport via vectoral Co-A coupling) (EC 6.2.1.2, 6.2.1.3), encoded by FZTC01000020_1_99 or FZTC01000034_1_26.
- ATP [cytosol] + CoA [cytosol] + H+ [extracellular space] + Palmitate [extracellular space] → PPi [cytosol] + 2 H+ [cytosol] + AMP [cytosol] + Palmitoyl-CoA [cytosol]. fatty-acid-CoA ligase (hexadecanoate transport via vectoral Co-A coupling) (EC 6.2.1.2, 6.2.1.3), encoded by FZTC01000020_1_99 or FZTC01000034_1_26.
- ATP [cytosol] + CoA [cytosol] + H+ [extracellular space] + hexadecenoate [extracellular space] → PPi [cytosol] + H+ [cytosol] + AMP [cytosol] + Hexadecenoyl-CoA [cytosol]. fatty-acid-CoA ligase (hexadecenoate transport via vectoral Co-A coupling) (EC 6.2.1.2, 6.2.1.3), encoded by FZTC01000020_1_99 or FZTC01000034_1_26.
- ATP [cytosol] + CoA [cytosol] + H+ [extracellular space] + ocdca [extracellular space] → PPi [cytosol] + 2 H+ [cytosol] + AMP [cytosol] + strcoa [cytosol]. fatty-acid-CoA ligase (octadecanoate transport via vectoral Co-A coupling) (EC 6.2.1.2, 6.2.1.3), encoded by FZTC01000020_1_99 or FZTC01000034_1_26.
- ATP [cytosol] + CoA [cytosol] + H+ [extracellular space] + octadecenoate [extracellular space] → PPi [cytosol] + H+ [cytosol] + AMP [cytosol] + Octadecenoyl-CoA [cytosol]. fatty-acid-CoA ligase (octadecenoate transport via vectoral Co-A coupling) (EC 6.2.1.2, 6.2.1.3), encoded by FZTC01000020_1_99 or FZTC01000034_1_26.
- ATP [cytosol] + CoA [cytosol] + H+ [extracellular space] + Hexanoate [extracellular space] → PPi [cytosol] + 2 H+ [cytosol] + AMP [cytosol] + Hexanoyl-CoA [cytosol]. fatty-acid-CoA ligase (hexanoate transport via vectoral Co-A coupling) (EC 6.2.1.2, 6.2.1.3), encoded by FZTC01000020_1_99 or FZTC01000034_1_26.
- ATP [cytosol] + CoA [cytosol] + H+ [extracellular space] + octanoate [extracellular space] → PPi [cytosol] + 2 H+ [cytosol] + AMP [cytosol] + Octanoyl-CoA [cytosol]. fatty-acid-CoA ligase (octanoate transport via vectoral Co-A coupling) (EC 6.2.1.2, 6.2.1.3), encoded by FZTC01000020_1_99 or FZTC01000034_1_26.
- ATP + CoA + octadecynoate → PPi + AMP + Octadecynoyl-CoA in the cytosol. fatty-acid--CoA ligase (octadecynoate) (EC 6.2.1.2, 6.2.1.3), encoded by FZTC01000020_1_99 or FZTC01000034_1_26.
- H2O + Octadecanoyl-ACP → H+ + ACP + ocdca in the cytosol. fatty-acyl-ACP hydrolase (EC 3.1.2.14), encoded by FZTC01000015_1_310.
- ATP + CoA + ocdca → PPi + H+ + AMP + strcoa in the cytosol. acyl-coenzyme A ligase (EC 6.2.1.2, 6.2.1.3), encoded by FZTC01000020_1_99 or FZTC01000034_1_26. MetaNetX MNXR99164.
- ATP + CoA + Fatty acid (Iso-C16:1) ⇌ PPi + H+ + AMP + Iso-C16:1 CoA in the cytosol. fatty-acid--CoA ligase (Iso-C16:1) (EC 6.2.1.2, 6.2.1.3), encoded by FZTC01000020_1_99 or FZTC01000034_1_26.
- ATP + CoA + Fatty acid (Anteiso-C17:1) ⇌ PPi + H+ + AMP + Anteiso-C17:1 CoA in the cytosol. fatty-acid--CoA ligase (anteiso-C17:1) (EC 6.2.1.2, 6.2.1.3), encoded by FZTC01000020_1_99 or FZTC01000034_1_26.
- ATP + CoA + Fatty acid (Iso-C17:1) ⇌ PPi + H+ + AMP + Iso-C17:1 CoA in the cytosol. fatty-acid--CoA ligase (Iso-C17:1) (EC 6.2.1.2, 6.2.1.3), encoded by FZTC01000020_1_99 or FZTC01000034_1_26.
- ATP + CoA + fa1 → PPi + AMP + Iso-C14:0 CoA in the cytosol. fatty-acid--CoA ligase (Iso-C14:0) (EC 6.2.1.2, 6.2.1.3), encoded by FZTC01000020_1_99 or FZTC01000034_1_26.
- ATP + CoA + fa4 → PPi + AMP + Anteiso-C15:0 CoA in the cytosol. fatty-acid--CoA ligase (anteiso-C15:0) (EC 6.2.1.2, 6.2.1.3), encoded by FZTC01000020_1_99 or FZTC01000034_1_26.
- ATP + CoA + fa3 → PPi + AMP + Iso-C15:0 CoA in the cytosol. fatty-acid--CoA ligase (Iso-C15:0) (EC 6.2.1.2, 6.2.1.3), encoded by FZTC01000020_1_99 or FZTC01000034_1_26.
- ATP + CoA + fa6 → PPi + AMP + Iso-C16:0 CoA in the cytosol. fatty-acid--CoA ligase (Iso-C16:0) (EC 6.2.1.2, 6.2.1.3), encoded by FZTC01000020_1_99 or FZTC01000034_1_26.
- ATP + CoA + fa11 → PPi + AMP + Iso-C17:0 CoA in the cytosol. fatty-acid--CoA ligase (Iso-C17:0) (EC 6.2.1.2, 6.2.1.3), encoded by FZTC01000020_1_99 or FZTC01000034_1_26.
- ATP + CoA + Oleate → PPi + H+ + AMP + cis-octadec-9-enoyl-coa in the cytosol. acyl coa transferase (c18:1(c9)) (EC 6.2.1.2, 6.2.1.3), encoded by FZTC01000020_1_99 or FZTC01000034_1_26. MetaNetX MNXR122919.
- 12 H+ + 8 NADPH + 4 Malonyl-acyl-carrierprotein- + Iso-C6:0 ACP → 4 H2O + 4 CO2 + 8 NADP + 4 ACP + Iso-C14:0 ACP in the cytosol. b-ketoacyl synthetase (Iso-C14:0) (EC 2.3.1.179, 2.3.1.41), encoded by FZTC01000012_1_165 or FZTC01000015_1_62 or FZTC01000015_1_66 or FZTC01000017_1_192 or FZTC01000022_1_248.
- 12 H+ + 8 NADPH + 4 Malonyl-acyl-carrierprotein- + Iso-C7:0 ACP → 4 H2O + 4 CO2 + 8 NADP + 4 ACP + iso-C15:0 ACP in the cytosol. b-ketoacyl synthetase (Iso-C15:0) (EC 2.3.1.179, 2.3.1.41), encoded by FZTC01000012_1_165 or FZTC01000015_1_62 or FZTC01000015_1_66 or FZTC01000017_1_192 or FZTC01000022_1_248.
- 15 H+ + 10 NADPH + 5 Malonyl-acyl-carrierprotein- + Fatty Acid (n-C5:0 ACP) → 5 H2O + 5 CO2 + 10 NADP + 5 ACP + pentadecanoyl-ACP (n-C15:0ACP) in the cytosol. b-ketoacyl synthetase (C15:0) (EC 2.3.1.179, 2.3.1.41), encoded by FZTC01000012_1_165 or FZTC01000015_1_62 or FZTC01000015_1_66 or FZTC01000017_1_192 or FZTC01000022_1_248.
- 15 H+ + 10 NADPH + 5 Malonyl-acyl-carrierprotein- + Iso-C6:0 ACP → 5 H2O + 5 CO2 + 10 NADP + 5 ACP + Iso-C16:0 ACP in the cytosol. b-ketoacyl synthetase (Iso-C16:0) (EC 2.3.1.179, 2.3.1.41), encoded by FZTC01000012_1_165 or FZTC01000015_1_62 or FZTC01000015_1_66 or FZTC01000017_1_192 or FZTC01000022_1_248.
- 18 H+ + 12 NADPH + 6 Malonyl-acyl-carrierprotein- + Fatty Acid (n-C5:0 ACP) → 6 H2O + 6 CO2 + 12 NADP + 6 ACP + heptadecanoyl-ACP (n-C17:0ACP) in the cytosol. b-ketoacyl synthetase (C17:0) (EC 2.3.1.179, 2.3.1.41), encoded by FZTC01000012_1_165 or FZTC01000015_1_62 or FZTC01000015_1_66 or FZTC01000017_1_192 or FZTC01000022_1_248.

Genes: FZTC01000020_1_99, FZTC01000034_1_26, FZTC01000017_1_367, FZTC01000014_1_346, FZTC01000015_1_914, FZTC01000017_1_190, FZTC01000034_1_28, FZTC01000012_1_165, FZTC01000015_1_62, FZTC01000015_1_66, FZTC01000017_1_188, FZTC01000017_1_192, FZTC01000022_1_248, FZTC01000015_1_302, FZTC01000015_1_310, FZTC01000027_1_12, FZTC01000052_1_105